Glycerophospholipid metabolism in an organism or community that the file does not name
Subsystem of GCF_022693565.1 (pascalaldo/bigg_models_data), a genome-scale metabolic model of an organism or community that the file does not name. It holds 11 reactions and 9 genes.
The model file names no subsystems; reactions are grouped by the subsystem or pathway that their identifiers have in BiGG, VMH, KEGG or MetaCyc, so a group may be only a fragment of its pathway.

1. Cardiolipin synthase (n-C16:0) (CLPNS160)
   2 Phosphatidylglycerol (dihexadecanoyl, n-C16:0) <=> Cardiolipin (tetrahexadecanoyl, n-C16:0) + Glycerol  (cytosol)
   Genes: CLOINNGCF_022693565_09780

2. CLS
   CDP-1,2-dihexadecanoylglycerol + Phosphatidylglycerol (dihexadecanoyl, n-C16:0) <=> Cardiolipin (tetrahexadecanoyl, n-C16:0) + CMP + H+  (cytosol)

3. Diacylglycerol kinase (n-C16:0) (DAGK160), EC 2.7.1.107
   1,2-Diacyl-sn-glycerol (dihexadecanoyl, n-C16:0) + ATP => ADP + H+ + 1,2-dihexadecanoyl-sn-glycerol 3-phosphate  (cytosol)
   Genes: CLOINNGCF_022693565_03735

4. CDP-diacylglycerol synthetase (n-C16:0) (DASYN160), EC 2.7.7.41
   CTP + H+ + 1,2-dihexadecanoyl-sn-glycerol 3-phosphate => CDP-1,2-dihexadecanoylglycerol + Diphosphate  (cytosol)
   Genes: CLOINNGCF_022693565_01035 or CLOINNGCF_022693565_13660

5. Phosphatidylglycerol synthase (n-C16:0) (PGSA160), EC 2.7.8.5
   CDP-1,2-dihexadecanoylglycerol + Glycerol 3-phosphate => CMP + H+ + Phosphatidylglycerophosphate (dihexadecanoyl, n-C16:0)  (cytosol)
   Genes: CLOINNGCF_022693565_05440

6. Glycerol 3 phosphate dehydrogenase  NAD (G3PD1ir), EC 1.1.1.8, 1.1.1.94
   Dihydroxyacetone phosphate + H+ + NADH <=> Glycerol 3-phosphate + NAD+  (cytosol)
   Genes: CLOINNGCF_022693565_03120 or CLOINNGCF_022693565_03590 or CLOINNGCF_022693565_07710

7. Phosphatidylglycerol phosphate phosphatase (periplasm, n-C16:0) (PGPP160pp), EC 3.1.3.27
   H2O + Phosphatidylglycerophosphate (dihexadecanoyl, n-C16:0) => Phosphatidylglycerol (dihexadecanoyl, n-C16:0) + Phosphate  (periplasm)

8. Cardiolipin synthase (periplasmic, n-C16:0) (CLPNS160pp)
   2 Phosphatidylglycerol (dihexadecanoyl, n-C16:0) <=> Cardiolipin (tetrahexadecanoyl, n-C16:0) + Glycerol  (periplasm)

9. Cardiolipin hydrolase (periplasm, n-C16:0) (CLPNH160pp)
   Cardiolipin (tetrahexadecanoyl, n-C16:0) + H2O => H+ + 1,2-dihexadecanoyl-sn-glycerol 3-phosphate + Phosphatidylglycerol (dihexadecanoyl, n-C16:0)  (periplasm)

10. Phosphatidate phosphatase (periplasmic, n-C16:0) (PAPA160pp), EC 3.1.3.4
   H2O + 1,2-dihexadecanoyl-sn-glycerol 3-phosphate => 1,2-Diacyl-sn-glycerol (dihexadecanoyl, n-C16:0) + Phosphate  (periplasm)

11. Sulfite reductase (SO3R)
   5 H+ + 3 NADH + Sulfite => 3 H2O + Hydrogen sulfide + 3 NAD+  (cytosol)
   Genes: CLOINNGCF_022693565_07980